Nucleotide sugar metabolism in Campylobacter coli RM2228
Subsystem of AGORA2 Campylobacter coli RM2228, a genome-scale metabolic model of Campylobacter coli RM2228, version 2.01. It holds 6 reactions and 7 genes.

- D-Glucose 1-phosphate + GTP + H+ => GDP-glucose + Diphosphate in the cytosol. GTP:alpha-D-glucose-1-phosphate guanylyltransferase, encoded by CCO_RS00615 or WP_002776727.1.
- CDP-3,6-dideoxy-D-glucose <=> CDP-3,6-dideoxy-D-mannose in the cytosol. CDP-3,6-dideoxy-D-glucose 2-epimerase, encoded by CCO_RS02175 or WP_048813183.1.
- ADP + D-Glucose 1-phosphate + H+ <=> ADP alpha-D-glucoside(2-) + phosphate in the cytosol. ADP:glucose-1-phosphate adenylyltransferase, encoded by WP_002779528.1 or WP_002779206.1.
- dTTP + D-Glucose 1-phosphate + H+ => dTDP-glucose(2-) + Diphosphate in the cytosol. Glucose-1-Phosphate Thymidylyltransferase (EC 2.7.7.24), no gene assigned.
- dTDP-glucose(2-) => dTDP-4-dehydro-6-deoxy-alpha-D-glucose(2-) + H2O in the cytosol. DTDPglucose 4, 6-Dehydratase (EC 4.2.1.46), no gene assigned.
- L-glutamate + UDP-4-ketopentose <=> 2-Oxoglutarate + UDP-4-amino-4-deoxy-L-arabinose in the cytosol. UDP-4-amino-4-deoxy-L-arabinose--oxoglutarate aminotransferase, encoded by WP_002777631.1.